A KEGG organism pathway
Organism: Microbulbifer sp. A4B17 (Prokaryotes > Bacteria > other Gammaproteobacteria > Microbulbifer)
Genes are placed on KEGG's reference pathway by orthology. The organism may not use every step.

[Reactions]
- 5-Carboxymethyl-2-hydroxymuconate <=> 5-Carboxy-2-oxohept-3-enedioate (R04379, EC 5.3.3.10). Catalysed by 5-carboxymethyl-2-hydroxymuconate isomerase: BTJ40_09910, BTJ40_16465.
- 3-Carboxy-cis,cis-muconate => 2-Carboxy-2,5-dihydro-5-oxofuran-2-acetate. 2-Carboxy-2,5-dihydro-5-oxofuran-2-acetate <=> 3-Carboxy-cis,cis-muconate (R03307, EC 5.5.1.2). Catalysed by 3-carboxy-cis,cis-muconate cycloisomerase: pcaB (BTJ40_07080), BTJ40_20490.
- 4-Hydroxybenzoate => 4-Hydroxybenzoyl-CoA. ATP + 4-Hydroxybenzoate + CoA <=> AMP + Diphosphate + 4-Hydroxybenzoyl-CoA (R01300, EC 6.2.1.27). Catalysed by 4-hydroxybenzoate-CoA ligase: BTJ40_01805.
- Phenol => 4-Hydroxybenzoate. 4-Hydroxybenzoate <=> Phenol + CO2 (R01238, EC 4.1.1.61). Catalysed by flavin prenyltransferase: BTJ40_17735.
- epsilon-Caprolactone => 6-Hydroxyhexanoic acid. epsilon-Caprolactone + H2O <=> 6-Hydroxyhexanoic acid (R03751, EC 3.1.1.17). Catalysed by gluconolactonase: BTJ40_09340, BTJ40_10885.
- 1-Hydroxymethylnaphthalene => 1-Naphthaldehyde. 1-Hydroxymethylnaphthalene + NAD+ <=> 1-Naphthaldehyde + NADH + H+ (R06917, EC 1.1.1.1). Catalysed by S-(hydroxymethyl)glutathione dehydrogenase / alcohol dehydrogenase: BTJ40_18850.
- (2-Naphthyl)methanol => 2-Naphthaldehyde. (2-Naphthyl)methanol + NAD+ <=> 2-Naphthaldehyde + NADH + H+ (R06927, EC 1.1.1.1). Catalysed by S-(hydroxymethyl)glutathione dehydrogenase / alcohol dehydrogenase: BTJ40_18850.

Name of this pathway: Degradation of aromatic compounds - Microbulbifer sp. A4B17
KEGG pathway mii01220
Class: Pathway map
